Fatty acid oxidation in Carnobacterium maltaromaticum
Subsystem of Carnobacterium_maltaromaticum_A39_bc83_testmultiplegenomes (TheMEMOLab/SalmonMicrobialGenomeAtlas_SMGA), a genome-scale metabolic model of Carnobacterium maltaromaticum. It holds 13 reactions and 9 genes.

reaction | equation | compartment | EC | gene rule | PMID
ACACT2r: acetyl-CoA C-acyltransferase (butanoyl-CoA) (r) | Acetyl-CoA + Butanoyl-CoA ⇌ 3-Oxohexanoyl-CoA + CoA | cytosol | 2.3.1.16, 2.3.1.9 | Carnobacterium_maltaromaticum_A39_bc83__testmultiplegenomes.RAST.CDS.3637 or Carnobacterium_maltaromaticum_A39_bc83__testmultiplegenomes.RAST.CDS.3637 | -
ACACT3r: acetyl-CoA C-acyltransferase (hexanoyl-CoA) (r) | Acetyl-CoA + Hexanoyl-CoA (n-C6:0CoA) ⇌ 3-Oxooctanoyl-CoA + CoA | cytosol | 2.3.1.9 | Carnobacterium_maltaromaticum_A39_bc83__testmultiplegenomes.RAST.CDS.3637 | -
ACACT4r: acetyl-CoA C-acyltransferase (octanoyl-CoA) (r) | Acetyl-CoA + Octanoyl-CoA (n-C8:0CoA) ⇌ 3-Oxodecanoyl-CoA + CoA | cytosol | 2.3.1.16, 2.3.1.9 | Carnobacterium_maltaromaticum_A39_bc83__testmultiplegenomes.RAST.CDS.3637 or Carnobacterium_maltaromaticum_A39_bc83__testmultiplegenomes.RAST.CDS.3637 | -
ACACT5r: acetyl-CoA C-acyltransferase (decanoyl-CoA) (r) | Acetyl-CoA + Decanoyl-CoA (n-C10:0CoA) ⇌ 3-Oxododecanoyl-CoA + CoA | cytosol | 2.3.1.9 | Carnobacterium_maltaromaticum_A39_bc83__testmultiplegenomes.RAST.CDS.3637 or Carnobacterium_maltaromaticum_A39_bc83__testmultiplegenomes.RAST.CDS.3637 | -
ACACT6r: acetyl-CoA C-acyltransferase (dodecanoyl-CoA) (r) | Acetyl-CoA + Dodecanoyl-CoA (n-C12:0CoA) ⇌ 3-Oxotetradecanoyl-CoA + CoA | cytosol | 2.3.1.16, 2.3.1.9 | Carnobacterium_maltaromaticum_A39_bc83__testmultiplegenomes.RAST.CDS.3637 or Carnobacterium_maltaromaticum_A39_bc83__testmultiplegenomes.RAST.CDS.3637 | -
ACACT7r: acetyl-CoA C-acyltransferase (tetradecanoyl-CoA) (r) | Acetyl-CoA + Tetradecanoyl-CoA (n-C14:0CoA) ⇌ 3-oxopalmitoyl-CoA(4-) + CoA | cytosol | 2.3.1.155, 2.3.1.16, 2.3.1.9 | Carnobacterium_maltaromaticum_A39_bc83__testmultiplegenomes.RAST.CDS.3637 | -
ACCOAC: Acetyl Coenzyme A Carboxylase | Acetyl-CoA + ATP + Bicarbonate → ADP + H+ + Malonyl-CoA + phosphate | cytosol | 6.4.1.2 | Carnobacterium_maltaromaticum_A39_bc83__testmultiplegenomes.RAST.CDS.2292 or (Carnobacterium_maltaromaticum_A39_bc83__testmultiplegenomes.RAST.CDS.2294 or Carnobacterium_maltaromaticum_A39_bc83__testmultiplegenomes.RAST.CDS.2293) | -
MCOATA: Malonyl Coenzyme A-Acp Transacylase | acyl carrier protein + Malonyl-CoA ⇌ CoA + Malonyl-[acyl-carrier protein] | cytosol | 2.3.1.-, 2.3.1.0, 2.3.1.39 | (Carnobacterium_maltaromaticum_A39_bc83__testmultiplegenomes.RAST.CDS.1701 or Carnobacterium_maltaromaticum_A39_bc83__testmultiplegenomes.RAST.CDS.2305) or (Carnobacterium_maltaromaticum_A39_bc83__testmultiplegenomes.RAST.CDS.2302 or Carnobacterium_maltaromaticum_A39_bc83__testmultiplegenomes.RAST.CDS.2303) | -
FA120ACPH: Fatty-Acyl-Acp Hydrolase | Dodecanoyl-ACP (n-C12:0ACP) + H2O ⇌ acyl carrier protein + laurate + H+ | cytosol | - | Carnobacterium_maltaromaticum_A39_bc83__testmultiplegenomes.RAST.CDS.577 | -
ACOATA: Acetyl Coenzyme A Acp Transacylase | acyl carrier protein + Acetyl-CoA ⇌ Acetyl-ACP + CoA | cytosol | 2.3.1.-, 2.3.1.179, 2.3.1.180 | Carnobacterium_maltaromaticum_A39_bc83__testmultiplegenomes.RAST.CDS.1701 or Carnobacterium_maltaromaticum_A39_bc83__testmultiplegenomes.RAST.CDS.2305 | -
FA160ACPH: Fatty-Acyl-Acp Hydrolase | H2O + Palmitoyl-ACP (n-C16:0ACP) ⇌ acyl carrier protein + H+ + Hexadecanoate (n-C16:0) | cytosol | - | Carnobacterium_maltaromaticum_A39_bc83__testmultiplegenomes.RAST.CDS.577 | -
FAACPH: fatty-acyl-ACP hydrolase | Decanoyl-ACP (n-C10:0ACP) + H2O ⇌ acyl carrier protein + caprate + H+ | cytosol | - | Carnobacterium_maltaromaticum_A39_bc83__testmultiplegenomes.RAST.CDS.577 | -
FA80ACPHi: fatty-acyl-ACP hydrolase | H2O + Octanoyl-ACP (n-C8:0ACP) → acyl carrier protein + H+ + octanoate (n-C8:0) | cytosol | 3.1.2.21 | Carnobacterium_maltaromaticum_A39_bc83__testmultiplegenomes.RAST.CDS.577 | -